Pathway: Styrene degradation - Mycobacterium canettii CIPT 140070010
KEGG pathway mcx00643
Organism: Mycobacterium canettii CIPT 140070010 (Prokaryotes > Bacteria > Actinomycetota > Mycobacterium)
Projected from a reference pathway through KEGG orthologs, so not all of it need apply to this organism.
Class: Metabolism > Xenobiotics biodegradation and metabolism

Reactions:
  Acrylamide => Acrylic acid. Acrylic acid + Ammonia <=> Acrylamide + H2O (R05551, EC 3.5.1.4). Catalysed by amidase: amiC (BN42_40883), amiD (BN42_50035), amiA (BN42_40296), amiB (BN42_21137), BN42_41219.
  2-Phenylacetamide => Phenylacetic acid. 2-Phenylacetamide + H2O <=> Phenylacetic acid + Ammonia (R02540, EC 3.5.1.4). Catalysed by amidase: amiC, amiD, amiA, amiB, BN42_41219.
